Pathway: 2-Oxocarboxylic acid metabolism - Parageobacillus caldoxylosilyticus
KEGG pathway pcal01210
Organism: Parageobacillus caldoxylosilyticus (Prokaryotes > Bacteria > Bacilli > Parageobacillus)
Genes are placed on KEGG's reference pathway by orthology. The organism may not use every step.
Class: Pathway map

2-Oxocarboxylic acids, also called 2-oxo acids and alpha-keto acids, are the most elementary set of metabolites that includes pyruvate (2-oxopropanoate), 2-oxobutanoate, oxaloacetate (2-oxosuccinate) and 2-oxoglutarate. This diagram illustrates the architecture of chain extension and modification reaction modules for 2-oxocarboxylic acids. The chain extension module RM001 is a tricarboxylic pathway where acetyl-CoA derived carbon is used to extend the chain length by one. The chain modification modules RM002 (including RM032) and RM033, together with a reductive amination step (RC00006 or RC00036), generate basic and branched-chain amino acids, respectively. The modification module RM030 is used in the biosynthesis of glucosinolates, a class of plant secondary metabolites, for conversion to oxime followed by addition of thio-glucose moiety. Furthermore, the chain extension from 2-oxoadipate to 2-oxosuberate is followed by coenzyme B biosynthesis in methonogenic archaea.

[Valine/isoleucine biosynthesis, pyruvate => valine / 2-oxobutanoate => isoleucine (module M00019, complete in this genome)]
1. Pyruvate => (S)-2-Acetolactate. (S)-2-Acetolactate + CO2 <=> 2 Pyruvate (R00226, EC 2.2.1.6). Catalysed by acetolactate synthase I/II/III large subunit: ilvB_1 (BV455_01370), ilvB_2 (BV455_02682), ilvB_3 (BV455_03338); acetolactate synthase I/III small subunit: ilvH (BV455_02683).
2. (S)-2-Acetolactate <=> 3-Hydroxy-3-methyl-2-oxobutanoic acid (R05071, EC 1.1.1.86). Catalysed by ketol-acid reductoisomerase: ilvC (BV455_02684).
3. 3-Hydroxy-3-methyl-2-oxobutanoic acid => (R)-2,3-Dihydroxy-3-methylbutanoate. (R)-2,3-Dihydroxy-3-methylbutanoate + NADP+ <=> 3-Hydroxy-3-methyl-2-oxobutanoic acid + NADPH + H+ (R04440, EC 1.1.1.86). Catalysed by ketol-acid reductoisomerase: ilvC.
* Alternative to steps 2-3: (S)-2-Acetolactate => (R)-2,3-Dihydroxy-3-methylbutanoate. (R)-2,3-Dihydroxy-3-methylbutanoate + NADP+ <=> (S)-2-Acetolactate + NADPH + H+ (R04439, EC 1.1.1.86). Catalysed by ketol-acid reductoisomerase: ilvC.
4. (R)-2,3-Dihydroxy-3-methylbutanoate => 3-Methyl-2-oxobutanoic acid. (R)-2,3-Dihydroxy-3-methylbutanoate <=> 3-Methyl-2-oxobutanoic acid + H2O (R04441, EC 4.2.1.9). Catalysed by dihydroxy-acid dehydratase: ilvD_1 (BV455_03357), ilvD_2 (BV455_03523).
5. 3-Methyl-2-oxobutanoic acid <=> L-Valine. L-Valine + 2-Oxoglutarate <=> 3-Methyl-2-oxobutanoic acid + L-Glutamate (R01214, EC 2.6.1.42). Catalysed by branched-chain amino acid aminotransferase: ilvE (BV455_02680).
6. New starting compound: 2-Oxobutanoate => (S)-2-Aceto-2-hydroxybutanoate. Pyruvate + 2-Oxobutanoate <=> (S)-2-Aceto-2-hydroxybutanoate + CO2 (R08648, EC 2.2.1.6). Catalysed by acetolactate synthase I/II/III large subunit: ilvB_1, ilvB_2, ilvB_3; acetolactate synthase I/III small subunit: ilvH.
7. (S)-2-Aceto-2-hydroxybutanoate <=> (R)-3-Hydroxy-3-methyl-2-oxopentanoate (R05069, EC 1.1.1.86). Catalysed by ketol-acid reductoisomerase: ilvC.
8. (R)-3-Hydroxy-3-methyl-2-oxopentanoate => (R)-2,3-Dihydroxy-3-methylpentanoate. (R)-2,3-Dihydroxy-3-methylpentanoate + NADP+ <=> (R)-3-Hydroxy-3-methyl-2-oxopentanoate + NADPH + H+ (R05068, EC 1.1.1.86). Catalysed by ketol-acid reductoisomerase: ilvC.
9. (R)-2,3-Dihydroxy-3-methylpentanoate => (S)-3-Methyl-2-oxopentanoic acid. (R)-2,3-Dihydroxy-3-methylpentanoate <=> (S)-3-Methyl-2-oxopentanoic acid + H2O (R05070, EC 4.2.1.9). Catalysed by dihydroxy-acid dehydratase: ilvD_1, ilvD_2.
10. (S)-3-Methyl-2-oxopentanoic acid <=> L-Isoleucine. L-Isoleucine + 2-Oxoglutarate <=> (S)-3-Methyl-2-oxopentanoic acid + L-Glutamate (R02199, EC 2.6.1.42). Catalysed by branched-chain amino acid aminotransferase: ilvE.

[Citrate cycle, first carbon oxidation, oxaloacetate => 2-oxoglutarate (module M00010, complete in this genome)]
1. Oxaloacetate + Acetyl-CoA => Citrate. Citrate + CoA <=> Acetyl-CoA + H2O + Oxaloacetate (R00351, EC 2.3.3.1, 2.3.3.5). Catalysed by citrate synthase: citZ (BV455_02595).
2. Citrate => Isocitrate. Citrate <=> cis-Aconitate + H2O (R01325, EC 4.2.1.3). Catalysed by aconitate hydratase: citB (BV455_00498). Then: Isocitrate <=> cis-Aconitate + H2O (R01900, EC 4.2.1.3). Catalysed by aconitate hydratase: citB. Alternatively: Citrate <=> Isocitrate (R01324, EC 4.2.1.3). Catalysed by aconitate hydratase: citB.
3. Isocitrate => 2-Oxoglutarate. Isocitrate + NADP+ <=> Oxalosuccinate + NADPH + H+ (R01899, EC 1.1.1.42). Catalysed by isocitrate dehydrogenase: icd_1 (BV455_01299), icd_2 (BV455_02596). Then: Oxalosuccinate <=> 2-Oxoglutarate + CO2 (R00268, EC 1.1.1.42). Catalysed by isocitrate dehydrogenase: icd_1, icd_2. Alternatively: Isocitrate + NADP+ <=> 2-Oxoglutarate + CO2 + NADPH + H+ (R00267, EC 1.1.1.42). Catalysed by isocitrate dehydrogenase: icd_1, icd_2.

[Ornithine biosynthesis, glutamate => ornithine (module M00028, complete in this genome)]
1. L-Glutamate => N-Acetyl-L-glutamate. Acetyl-CoA + L-Glutamate <=> CoA + N-Acetyl-L-glutamate (R00259, EC 2.3.1.1). Catalysed by glutamate N-acetyltransferase / amino-acid N-acetyltransferase: argJ (BV455_01007).
2. N-Acetyl-L-glutamate => N-Acetyl-L-glutamate 5-phosphate. ATP + N-Acetyl-L-glutamate <=> ADP + N-Acetyl-L-glutamate 5-phosphate (R02649, EC 2.7.2.8). Catalysed by acetylglutamate kinase: argB (BV455_01006).
3. N-Acetyl-L-glutamate 5-phosphate => N-Acetyl-L-glutamate 5-semialdehyde. N-Acetyl-L-glutamate 5-semialdehyde + Orthophosphate + NADP+ <=> N-Acetyl-L-glutamate 5-phosphate + NADPH + H+ (R03443, EC 1.2.1.38). Catalysed by N-acetyl-gamma-glutamyl-phosphate reductase: argC (BV455_01008).
4. N-Acetyl-L-glutamate 5-semialdehyde => N-Acetylornithine. N-Acetylornithine + 2-Oxoglutarate <=> N-Acetyl-L-glutamate 5-semialdehyde + L-Glutamate (R02283, EC 2.6.1.11). Catalysed by acetylornithine/N-succinyldiaminopimelate aminotransferase: argD (BV455_01005).
5. N-Acetylornithine => L-Ornithine. N-Acetylornithine + L-Glutamate <=> L-Ornithine + N-Acetyl-L-glutamate (R02282, EC 2.3.1.35). Catalysed by glutamate N-acetyltransferase / amino-acid N-acetyltransferase: argJ.

[Leucine biosynthesis, 2-oxoisovalerate => 2-oxoisocaproate (module M00432, complete in this genome)]
1. 3-Methyl-2-oxobutanoic acid + Acetyl-CoA => alpha-Isopropylmalate. alpha-Isopropylmalate + CoA <=> Acetyl-CoA + 3-Methyl-2-oxobutanoic acid + H2O (R01213, EC 2.3.3.13). Catalysed by 2-isopropylmalate synthase: leuA (BV455_02685).
2. alpha-Isopropylmalate => (2R,3S)-3-Isopropylmalate. alpha-Isopropylmalate <=> 2-Isopropylmaleate + H2O (R03968, EC 4.2.1.33). Catalysed by 3-isopropylmalate/(R)-2-methylmalate dehydratase large subunit: leuC (BV455_02687); 3-isopropylmalate/(R)-2-methylmalate dehydratase small subunit: leuD1 (BV455_02688). Then: (2R,3S)-3-Isopropylmalate <=> 2-Isopropylmaleate + H2O (R04001, EC 4.2.1.33). Catalysed by 3-isopropylmalate/(R)-2-methylmalate dehydratase large subunit: leuC; 3-isopropylmalate/(R)-2-methylmalate dehydratase small subunit: leuD1.
3. (2R,3S)-3-Isopropylmalate => 4-Methyl-2-oxopentanoate. (2R,3S)-3-Isopropylmalate + NAD+ <=> (2S)-2-Isopropyl-3-oxosuccinate + NADH + H+ (R04426, EC 1.1.1.85). Catalysed by 3-isopropylmalate dehydrogenase: leuB (BV455_02686). Then: 4-Methyl-2-oxopentanoate + CO2 <=> (2S)-2-Isopropyl-3-oxosuccinate (R01652). Non-enzymatic.

[Isoleucine biosynthesis, pyruvate => 2-oxobutanoate (module M00535, partly present)]
1. Pyruvate => (R)-2-Methylmalate. Reaction R07399. No gene is listed for this step.
2. (R)-2-Methylmalate => 2-Methylmaleate. (R)-2-Methylmalate <=> 2-Methylmaleate + H2O (R03896, EC 4.2.1.35). Catalysed by 3-isopropylmalate/(R)-2-methylmalate dehydratase large subunit: leuC; 3-isopropylmalate/(R)-2-methylmalate dehydratase small subunit: leuD1.
3. 2-Methylmaleate => D-erythro-3-Methylmalate. 2-Methylmaleate + H2O <=> D-erythro-3-Methylmalate (R03898, EC 4.2.1.35). Catalysed by 3-isopropylmalate/(R)-2-methylmalate dehydratase large subunit: leuC; 3-isopropylmalate/(R)-2-methylmalate dehydratase small subunit: leuD1.
4. D-erythro-3-Methylmalate => 2-Oxobutanoate. 2-Oxobutanoate + CO2 + NADH + H+ <=> D-erythro-3-Methylmalate + NAD+ (R00994, EC 1.1.1.85). Catalysed by 3-isopropylmalate dehydrogenase: leuB.

[Further reactions]
* L-Aspartate => 4-Phospho-L-aspartate. ATP + L-Aspartate <=> ADP + 4-Phospho-L-aspartate (R00480, EC 2.7.2.4). Catalysed by aspartate kinase: lysC_1 (BV455_00597), yclM (BV455_02079), lysC_2 (BV455_02667).
* 4-Phospho-L-aspartate => L-Aspartate 4-semialdehyde. L-Aspartate 4-semialdehyde + Orthophosphate + NADP+ <=> 4-Phospho-L-aspartate + NADPH + H+ (R02291, EC 1.2.1.11). Catalysed by aspartate-semialdehyde dehydrogenase: asd (BV455_00598).
* Links 2-Oxoglutarate + L-Phenylalanine and L-Glutamate + Phenylpyruvate. L-Phenylalanine + 2-Oxoglutarate <=> Phenylpyruvate + L-Glutamate (R00694, EC 2.6.1.1). Catalysed by aspartate aminotransferase: BV455_03241.
* Links 2-Oxoglutarate + L-Tyrosine and L-Glutamate + 3-(4-Hydroxyphenyl)pyruvate. L-Tyrosine + 2-Oxoglutarate <=> 3-(4-Hydroxyphenyl)pyruvate + L-Glutamate (R00734, EC 2.6.1.1). Catalysed by aspartate aminotransferase: BV455_03241.
* 2-Oxoglutarate => Succinyl-CoA. 2 Reduced ferredoxin + Succinyl-CoA + CO2 + 2 H+ <=> 2 Oxidized ferredoxin + 2-Oxoglutarate + CoA (R01197, EC 1.2.7.11, 1.2.7.3). Catalysed by 2-oxoglutarate/2-oxoacid ferredoxin oxidoreductase subunit alpha: korA (BV455_00573); 2-oxoglutarate/2-oxoacid ferredoxin oxidoreductase subunit beta: korB (BV455_00572).
* 2-Oxoglutarate => Succinyl-CoA. 2-Oxoglutarate + CoA + NAD+ <=> Succinyl-CoA + CO2 + NADH + H+ (R08549, EC 1.2.1.105). Catalysed by 2-oxoglutarate dehydrogenase E1 component: odhA (BV455_00851); dihydrolipoyl dehydrogenase: pdhD_1 (BV455_00805), pdhD_2 (BV455_03045), pdhD_3 (BV455_03383); 2-oxoglutarate dehydrogenase E2 component (dihydrolipoamide succinyltransferase): odhB (BV455_00850).
* 2-Oxoadipate => Glutaryl-CoA. 2-Oxoadipate + CoA + NAD+ <=> Glutaryl-CoA + CO2 + NADH + H+ (R01933, EC 1.2.1.-). Catalysed by dihydrolipoyl dehydrogenase: pdhD_1, pdhD_2, pdhD_3; 2-oxoglutarate dehydrogenase E2 component (dihydrolipoamide succinyltransferase): odhB.
* Pyruvate => Acetyl-CoA. Pyruvate + CoA + NAD+ <=> Acetyl-CoA + CO2 + NADH + H+ (R00209, EC 1.2.1.104). Catalysed by pyruvate dehydrogenase E1 component subunit alpha: pdhA_1 (BV455_00808), pdhA_2 (BV455_02044); pyruvate dehydrogenase E1 component subunit beta: pdhB_1 (BV455_00807), pdhB_2 (BV455_02045); dihydrolipoyl dehydrogenase: pdhD_1, pdhD_2, pdhD_3; pyruvate dehydrogenase E2 component (dihydrolipoyllysine-residue acetyltransferase): pdhC_1 (BV455_00403), pdhC_2 (BV455_00806), pdhC_3 (BV455_02043), pdhC_5 (BV455_03382), pdhC_6 (BV455_03475).
* Pyruvate => Acetyl-CoA. 2 Reduced ferredoxin + Acetyl-CoA + CO2 + 2 H+ <=> 2 Oxidized ferredoxin + Pyruvate + CoA (R01196, EC 1.2.7.1, 1.2.7.11). Catalysed by pyruvate ferredoxin oxidoreductase alpha subunit: porA (BV455_03681); pyruvate ferredoxin oxidoreductase gamma subunit: porC (BV455_03680); 2-oxoglutarate/2-oxoacid ferredoxin oxidoreductase subunit alpha: korA; 2-oxoglutarate/2-oxoacid ferredoxin oxidoreductase subunit beta: korB.
* 3-Methyl-2-oxobutanoic acid => 2-Methylpropanoyl-CoA. 3-Methyl-2-oxobutanoic acid + CoA + NAD+ <=> 2-Methylpropanoyl-CoA + CO2 + NADH + H+ (R01210, EC 1.2.1.25). Catalysed by 2-oxoisovalerate dehydrogenase E1 component subunit alpha: bfmBAA (BV455_03046), pdhA_3 (BV455_03380); 2-oxoisovalerate dehydrogenase E1 component subunit beta: bfmBAB_1 (BV455_03047), pdhB_3 (BV455_03381); dihydrolipoyl dehydrogenase: pdhD_1, pdhD_2, pdhD_3; 2-oxoisovalerate dehydrogenase E2 component (dihydrolipoyl transacylase): pdhC_4 (BV455_03048).
* 2-Oxobutanoate => Propanoyl-CoA. 2 Oxidized ferredoxin + 2-Oxobutanoate + CoA <=> 2 Reduced ferredoxin + Propanoyl-CoA + CO2 + 2 H+ (R01199, EC 1.2.7.1). Catalysed by pyruvate ferredoxin oxidoreductase alpha subunit: porA; pyruvate ferredoxin oxidoreductase gamma subunit: porC.
* 2-Oxobutanoate <=> (S)-2-Aminobutanoate. (S)-2-Aminobutanoate + 2-Oxoglutarate <=> 2-Oxobutanoate + L-Glutamate (R10991, EC 2.6.1.42). Catalysed by branched-chain amino acid aminotransferase: ilvE.
* (S)-3-Methyl-2-oxopentanoic acid => (S)-2-Methylbutanoyl-CoA. (S)-3-Methyl-2-oxopentanoic acid + CoA + NAD+ <=> (S)-2-Methylbutanoyl-CoA + CO2 + NADH + H+ (R03171, EC 1.2.1.25). Catalysed by 2-oxoisovalerate dehydrogenase E1 component subunit alpha: bfmBAA, pdhA_3; 2-oxoisovalerate dehydrogenase E1 component subunit beta: bfmBAB_1, pdhB_3; dihydrolipoyl dehydrogenase: pdhD_1, pdhD_2, pdhD_3; 2-oxoisovalerate dehydrogenase E2 component (dihydrolipoyl transacylase): pdhC_4.
* Oxaloacetate <=> L-Aspartate. L-Aspartate + 2-Oxoglutarate <=> Oxaloacetate + L-Glutamate (R00355, EC 2.6.1.1). Catalysed by aspartate aminotransferase: BV455_03241.
* alpha-Isopropylmalate => (2R,3S)-3-Isopropylmalate. (2R,3S)-3-Isopropylmalate <=> alpha-Isopropylmalate (R10170, EC 4.2.1.33). Catalysed by 3-isopropylmalate/(R)-2-methylmalate dehydratase large subunit: leuC; 3-isopropylmalate/(R)-2-methylmalate dehydratase small subunit: leuD1.
* (2R,3S)-3-Isopropylmalate => 4-Methyl-2-oxopentanoate. (2R,3S)-3-Isopropylmalate + NAD+ <=> 4-Methyl-2-oxopentanoate + CO2 + NADH + H+ (R10052, EC 1.1.1.85). Catalysed by 3-isopropylmalate dehydrogenase: leuB.
* 4-Methyl-2-oxopentanoate <=> L-Leucine. L-Leucine + 2-Oxoglutarate <=> 4-Methyl-2-oxopentanoate + L-Glutamate (R01090, EC 2.6.1.42). Catalysed by branched-chain amino acid aminotransferase: ilvE.
* 4-Methyl-2-oxopentanoate => 3-Methylbutanoyl-CoA. 4-Methyl-2-oxopentanoate + CoA + NAD+ <=> 3-Methylbutanoyl-CoA + CO2 + NADH + H+ (R01651, EC 1.2.1.25). Catalysed by 2-oxoisovalerate dehydrogenase E1 component subunit alpha: bfmBAA, pdhA_3; 2-oxoisovalerate dehydrogenase E1 component subunit beta: bfmBAB_1, pdhB_3; dihydrolipoyl dehydrogenase: pdhD_1, pdhD_2, pdhD_3; 2-oxoisovalerate dehydrogenase E2 component (dihydrolipoyl transacylase): pdhC_4.
* 2-(2'-Methylthio)ethylmalic acid <=> 3-(2'-Methylthio)ethylmalic acid (R08620, EC 4.2.1.170). Catalysed by 3-isopropylmalate/(R)-2-methylmalate dehydratase large subunit: leuC.
* Links 2-Oxo-5-methylthiopentanoic acid and Homomethionine. 2-Oxo-5-methylthiopentanoic acid + L-Amino acid <=> Homomethionine + 2-Oxo acid (R08622, EC 2.6.1.-). Catalysed by branched-chain amino acid aminotransferase: ilvE.
* 2-(3'-Methylthio)propylmalic acid <=> 3-(3'-Methylthio)propylmalic acid (R08624, EC 4.2.1.170). Catalysed by 3-isopropylmalate/(R)-2-methylmalate dehydratase large subunit: leuC.
* Links 2-Oxo-6-methylthiohexanoic acid and Dihomomethionine. 2-Oxo-6-methylthiohexanoic acid + L-Amino acid <=> Dihomomethionine + 2-Oxo acid (R08626, EC 2.6.1.-). Catalysed by branched-chain amino acid aminotransferase: ilvE.
* 2-(4'-Methylthio)butylmalic acid <=> 3-(4'-Methylthio)butylmalic acid (R08628, EC 4.2.1.170). Catalysed by 3-isopropylmalate/(R)-2-methylmalate dehydratase large subunit: leuC.
* 2-(5'-Methylthio)pentylmalic acid <=> 3-(5'-Methylthio)pentylmalic acid (R08634, EC 4.2.1.170). Catalysed by 3-isopropylmalate/(R)-2-methylmalate dehydratase large subunit: leuC.
* 2-(6'-Methylthio)hexylmalic acid <=> 3-(6'-Methylthio)hexylmalic acid (R08641, EC 4.2.1.170). Catalysed by 3-isopropylmalate/(R)-2-methylmalate dehydratase large subunit: leuC.
* 2-(7'-Methylthio)heptylmalic acid <=> 3-(7'-Methylthio)heptylmalic acid (R08645, EC 4.2.1.170). Catalysed by 3-isopropylmalate/(R)-2-methylmalate dehydratase large subunit: leuC.

[Modules complete in this genome]
* Valine/isoleucine biosynthesis, pyruvate => valine / 2-oxobutanoate => isoleucine (M00019)
* Ornithine biosynthesis, glutamate => ornithine (M00028)
* Citrate cycle, first carbon oxidation, oxaloacetate => 2-oxoglutarate (M00010)
* Citrate cycle, second carbon oxidation, 2-oxoglutarate => oxaloacetate (M00011)
* Leucine biosynthesis, 2-oxoisovalerate => 2-oxoisocaproate (M00432)
* Pyruvate oxidation, pyruvate => acetyl-CoA (M00307)

[Related pathways]
* Citrate cycle (TCA cycle); Arginine biosynthesis; Alanine, aspartate and glutamate metabolism; Glycine, serine and threonine metabolism; Cysteine and methionine metabolism; Valine, leucine and isoleucine biosynthesis; Lysine biosynthesis; Lysine degradation; Pyruvate metabolism; Propanoate metabolism; Methane metabolism
